AGORA2 Christensenellaceae nov ERR1022455: Vitamin B2 metabolism
Organism: Christensenellaceae nov ERR1022455
4 reactions and 3 genes.

- ATP + GTP -> AMP + Guanosine 3-diphosphate 5-triphosphate + H+ in the cytosol. GTP diphosphokinase (EC 2.7.6.5), encoded by ERR1022455.contigs.RAST.CDS.1816.
- H2O + NMN -> phosphate + N-Ribosylnicotinamide in the cytosol. 5-Nucleotidase (dTMP) (EC 3.1.3.35, 3.1.3.5, 3.1.3.89), encoded by ERR1022455.contigs.RAST.CDS.2436.
- ATP + Riboflavin -> ADP + FMN + H+ in the cytosol. Riboflavin Kinase (EC 2.7.1.26), encoded by ERR1022455.contigs.RAST.CDS.1776 and ERR1022455.contigs.RAST.CDS.1776.
- ATP + FMN + H+ -> FAD + Diphosphate in the cytosol. FMN Adenylyltransferase (EC 2.7.7.2), encoded by ERR1022455.contigs.RAST.CDS.1776 and ERR1022455.contigs.RAST.CDS.1776.

Genes: ERR1022455.contigs.RAST.CDS.1776, ERR1022455.contigs.RAST.CDS.1816, ERR1022455.contigs.RAST.CDS.2436